A KEGG organism pathway
Organism: Zymomonas mobilis subsp. mobilis NCIMB 11163 (Prokaryotes > Bacteria > Alphaproteobacteria > Zymomonas) (part 4 of 5)
Derived from the reference map by orthology, which does not show that the pathway is active here.

Reaction sequence 66:
4) N-Acetylmuramic acid alpha-1-phosphate <=> UDP-N-acetylmuramate. N-Acetylmuramic acid alpha-1-phosphate + UTP <=> UDP-N-acetylmuramate + Diphosphate (R11025, EC 2.7.7.99). Catalysed by N-acetyl-alpha-D-muramate 1-phosphate uridylyltransferase: Za10_0218.

Further reactions:
* Palmitoyl-CoA <=> trans-Hexadec-2-enoyl-CoA. Palmitoyl-CoA + FAD <=> trans-Hexadec-2-enoyl-CoA + FADH2 (R01279, EC 1.3.8.7). Catalysed by acyl-CoA dehydrogenase: Za10_0769.
* Tetradecanoyl-CoA <=> trans-Tetradec-2-enoyl-CoA. Tetradecanoyl-CoA + FAD <=> trans-Tetradec-2-enoyl-CoA + FADH2 (R03990, EC 1.3.8.7). Catalysed by acyl-CoA dehydrogenase: Za10_0769.
* Lauroyl-CoA <=> 2-trans-Dodecenoyl-CoA. Lauroyl-CoA + FAD <=> 2-trans-Dodecenoyl-CoA + FADH2 (R03857, EC 1.3.8.7). Catalysed by acyl-CoA dehydrogenase: Za10_0769.
* Decanoyl-CoA <=> trans-Dec-2-enoyl-CoA. Decanoyl-CoA + FAD <=> trans-Dec-2-enoyl-CoA + FADH2 (R04754, EC 1.3.8.7). Catalysed by acyl-CoA dehydrogenase: Za10_0769.
* Octanoyl-CoA <=> trans-Oct-2-enoyl-CoA. Octanoyl-CoA + FAD <=> trans-Oct-2-enoyl-CoA + FADH2 (R03777, EC 1.3.8.7). Catalysed by acyl-CoA dehydrogenase: Za10_0769.
* Hexanoyl-CoA <=> trans-Hex-2-enoyl-CoA. Hexanoyl-CoA + FAD <=> trans-Hex-2-enoyl-CoA + FADH2 (R04751, EC 1.3.8.7). Catalysed by acyl-CoA dehydrogenase: Za10_0769.
* Butanoyl-CoA <=> Crotonoyl-CoA. Butanoyl-CoA + FAD <=> FADH2 + Crotonoyl-CoA (R01175, EC 1.3.8.7). Catalysed by acyl-CoA dehydrogenase: Za10_0769.
* 3-Methylfumaryl-CoA <=> (3S)-Citramalyl-CoA. 3-Methylfumaryl-CoA + H2O <=> (3S)-Citramalyl-CoA (R09282, EC 4.2.1.153). Catalysed by 3-methylfumaryl-CoA hydratase: Za10_0768.
* Phosphoenolpyruvate <=> Oxaloacetate. Orthophosphate + Oxaloacetate <=> H2O + Phosphoenolpyruvate + CO2 (R00345, EC 4.1.1.31). Catalysed by phosphoenolpyruvate carboxylase: Za10_1705.
* 2-Oxoglutarate + Acetyl-CoA <=> (R)-2-Hydroxybutane-1,2,4-tricarboxylate. Acetyl-CoA + H2O + 2-Oxoglutarate <=> (R)-2-Hydroxybutane-1,2,4-tricarboxylate + CoA (R00271, EC 2.3.3.14). Catalysed by homocitrate synthase NifV: Za10_1400.
* 2-Oxoglutarate <=> L-Glutamate. L-Glutamate + NADP+ + H2O <=> 2-Oxoglutarate + Ammonia + NADPH + H+ (R00248, EC 1.4.1.13). Catalysed by glutamate synthase (NADPH) large chain: Za10_0206; glutamate synthase (NADPH) small chain: Za10_0207.
* 5'-Methylthioadenosine <=> 5-Methylthio-D-ribose. 5'-Methylthioadenosine + H2O <=> Adenine + 5-Methylthio-D-ribose (R01401, EC 3.2.2.9). Catalysed by adenosylhomocysteine nucleosidase: Za10_0419.
* 5'-Methylthioadenosine <=> S-Methyl-5-thio-D-ribose 1-phosphate. 5'-Methylthioadenosine + Orthophosphate <=> Adenine + S-Methyl-5-thio-D-ribose 1-phosphate (R01402, EC 2.4.2.28). Catalysed by purine-nucleoside/S-methyl-5'-thioadenosine phosphorylase / adenosine deaminase: Za10_1497.
* 4-Methylthio-2-oxobutanoic acid <=> L-Methionine. 4-Methylthio-2-oxobutanoic acid + L-Glutamate <=> L-Methionine + 2-Oxoglutarate (R07396, EC 2.6.1.57). Catalysed by aromatic-amino-acid transaminase: Za10_0361.
* CTP + D-Ribitol 5-phosphate <=> CDP-ribitol. CTP + D-Ribitol 5-phosphate <=> Diphosphate + CDP-ribitol (R02921, EC 2.7.7.40). Catalysed by ribitol-5-phosphate 2-dehydrogenase (NADP+) / D-ribitol-5-phosphate cytidylyltransferase: Za10_0885.
* 5-Oxopentanoate <=> Glutarate. 5-Oxopentanoate + NAD+ + H2O <=> Glutarate + NADH + H+ (R02401, EC 1.2.1.20). Catalysed by succinate-semialdehyde dehydrogenase / glutarate-semialdehyde dehydrogenase: Za10_1470.
* Delta1-Piperideine-2-carboxylate <=> L-Pipecolate. L-Pipecolate + NADP+ <=> Delta1-Piperideine-2-carboxylate + NADPH + H+ (R02203, EC 1.5.1.1). Catalysed by 1-piperideine-2-carboxylate/1-pyrroline-2-carboxylate reductase [NAD(P)H]: Za10_1195.
* Hydrogenobyrinate a,c diamide <=> Cob(II)yrinate a,c diamide. Hydrogenobyrinate a,c diamide + Cobalt ion + ATP + H2O <=> Cob(II)yrinate a,c diamide + Orthophosphate + ADP + H+ (R05227, EC 6.6.1.2). Catalysed by cobaltochelatase CobS: Za10_1661; cobaltochelatase CobT: Za10_1662.
* Hydroxypyruvate <=> D-Glycerate. D-Glycerate + NAD+ <=> Hydroxypyruvate + NADH + H+ (R01388, EC 1.1.1.81). Catalysed by glyoxylate/hydroxypyruvate reductase: Za10_1258.
* D-Glycerate <=> 2-Phospho-D-glycerate. D-Glycerate + ATP <=> 2-Phospho-D-glycerate + ADP (R08572, EC 2.7.1.165). Catalysed by glycerate 2-kinase: Za10_1130.
* 2-Phosphoglycolate <=> Glycolate. 2-Phosphoglycolate + H2O <=> Glycolate + Orthophosphate (R01334, EC 3.1.3.18). Catalysed by phosphoglycolate phosphatase: Za10_0757.
* Hydroxypyruvate <=> D-Glycerate. D-Glycerate + NADP+ <=> Hydroxypyruvate + NADPH + H+ (R01392, EC 1.1.1.79, 1.1.1.81). Catalysed by glyoxylate/hydroxypyruvate reductase: Za10_1258.
* Glycine <=> Ammonia. Glycine + Tetrahydrofolate + NAD+ <=> 5,10-Methylenetetrahydrofolate + Ammonia + CO2 + NADH + H+ (R01221, EC 1.4.1.27). Catalysed by dihydrolipoyl dehydrogenase: Za10_0743.
* (GlcN)1 (Ino(acyl)-P)1 (Man)2 (EtN)1 (P)1 <=> (GlcN)1 (Ino(acyl)-P)1 (Man)3 (EtN)1 (P)1. Dolichyl phosphate D-mannose + G00148 <=> Dolichyl phosphate + G00149 (R05922, EC 2.4.1.-). Catalysed by GPI mannosyltransferase 3: Za10_0442.
* Demethylmenaquinol <=> Menaquinol. Demethylmenaquinol + S-Adenosyl-L-methionine <=> Menaquinol + S-Adenosyl-L-homocysteine (R09736, EC 2.1.1.163). Catalysed by demethylmenaquinone methyltransferase / 2-methoxy-6-polyprenyl-1,4-benzoquinol methylase: Za10_0141.
* Cob(II)yrinate a,c diamide <=> Adenosyl cobyrinate a,c diamide. 2 ATP + 2 Cob(II)yrinate a,c diamide + [Reduced NADPH---hemoprotein reductase] <=> 2 Triphosphate + 2 Adenosyl cobyrinate a,c diamide + [Oxidized NADPH---hemoprotein reductase] (R12184, EC 2.5.1.17). Catalysed by cob(I)alamin adenosyltransferase: Za10_1706.
* Coproporphyrin III <=> Fe-coproporphyrin III. Fe-coproporphyrin III + 2 H+ <=> Coproporphyrin III + Fe2+ (R11329, EC 4.99.1.9). Catalysed by protoporphyrin/coproporphyrin ferrochelatase: Za10_0923.
* (Z)-But-2-ene-1,2,3-tricarboxylate <=> (2S,3R)-3-Hydroxybutane-1,2,3-tricarboxylate. (2S,3R)-3-Hydroxybutane-1,2,3-tricarboxylate <=> (Z)-But-2-ene-1,2,3-tricarboxylate + H2O (R04425, EC 4.2.1.99). Catalysed by aconitate hydratase A / 2-methylisocitrate dehydratase: Za10_0710.
* L-Leucine <=> 4-Methyl-2-oxopentanoate. L-Leucine + 2-Oxoglutarate <=> 4-Methyl-2-oxopentanoate + L-Glutamate (R01090, EC 2.6.1.42). Catalysed by branched-chain amino acid aminotransferase: Za10_0386, Za10_1084.
* 3-Methylbutanoyl-CoA <=> 3-Methylcrotonyl-CoA. 3-Methylbutanoyl-CoA + FAD <=> 3-Methylcrotonyl-CoA + FADH2 (R04095, EC 1.3.8.7). Catalysed by acyl-CoA dehydrogenase: Za10_0769.
* Oxaloacetate <=> L-Aspartate. L-Aspartate + 2-Oxoglutarate <=> Oxaloacetate + L-Glutamate (R00355, EC 2.6.1.1). Catalysed by aspartate aminotransferase: Za10_0896.
* Glycine <=> 5-Aminolevulinate. Succinyl-CoA + Glycine <=> 5-Aminolevulinate + CoA + CO2 (R00830, EC 2.3.1.37). Catalysed by 5-aminolevulinate synthase: Za10_0131.
* Indoleglycerol phosphate <=> Indole. Indoleglycerol phosphate <=> Indole + D-Glyceraldehyde 3-phosphate (R02340, EC 4.2.1.20). Catalysed by tryptophan synthase alpha chain: Za10_0673; tryptophan synthase beta chain: Za10_0672.
* Nitrogen <=> Ammonia. 16 ATP + Nitrogen + 8 Reduced ferredoxin + 8 H+ + 16 H2O <=> 16 Orthophosphate + 16 ADP + 8 Oxidized ferredoxin + 2 Ammonia + Hydrogen (R05185, EC 1.18.6.1). Catalysed by nitrogenase molybdenum-iron protein alpha chain: Za10_1411; nitrogenase iron protein NifH: Za10_1412; nitrogenase molybdenum-iron protein beta chain: Za10_1410.
* L-Gulonate <=> L-Gulono-1,4-lactone. L-Gulono-1,4-lactone + H2O <=> L-Gulonate (R02933, EC 3.1.1.17). Catalysed by gluconolactonase: Za10_1568.
* 5,10-Methylenetetrahydrofolate <=> 5-Methyltetrahydrofolate. 5-Methyltetrahydrofolate + NAD+ <=> 5,10-Methylenetetrahydrofolate + NADH + H+ (R07168, EC 1.5.1.54). Catalysed by methylenetetrahydrofolate reductase (NADH): Za10_1478.
* D-Galactonate <=> 2-Dehydro-3-deoxy-D-galactonate. D-Galactonate <=> 2-Dehydro-3-deoxy-D-galactonate + H2O (R03033, EC 4.2.1.6). Catalysed by galactonate dehydratase: Za10_0075.
* L-Threonine <=> 2-Oxobutanoate. L-Threonine <=> 2-Oxobutanoate + Ammonia (R00996, EC 4.3.1.19). Catalysed by threonine dehydratase: Za10_0066.
* S-Adenosyl-L-homocysteine <=> S-Ribosyl-L-homocysteine. S-Adenosyl-L-homocysteine + H2O <=> S-Ribosyl-L-homocysteine + Adenine (R00194, EC 3.2.2.9). Catalysed by adenosylhomocysteine nucleosidase: Za10_0419.
* 7,8-Dihydroneopterin 3'-triphosphate <=> 6-Pyruvoyltetrahydropterin. 7,8-Dihydroneopterin 3'-triphosphate <=> 6-Pyruvoyltetrahydropterin + Triphosphate (R04286, EC 4.2.3.12). Catalysed by 6-pyruvoyltetrahydropterin/6-carboxytetrahydropterin synthase: Za10_0470.
* Ammonia <=> L-Glutamine. ATP + L-Glutamate + Ammonia <=> ADP + Orthophosphate + L-Glutamine (R00253, EC 6.3.1.2). Catalysed by glutamine synthetase: Za10_0761.
* Palmitoyl-CoA <=> 3-Dehydrosphinganine. Palmitoyl-CoA + L-Serine <=> 3-Dehydrosphinganine + CoA + CO2 (R01281, EC 2.3.1.50). Catalysed by serine palmitoyltransferase: Za10_0070.
* L-Serine <=> Pyruvate. L-Serine <=> Pyruvate + Ammonia (R00220, EC 4.3.1.17, 4.3.1.19). Catalysed by L-serine dehydratase: Za10_1021; threonine dehydratase: Za10_0066.
* 8-Amino-7-(carboxyamino)nonanoate <=> Dethiobiotin. 8-Amino-7-(carboxyamino)nonanoate + ATP <=> Dethiobiotin + ADP + Orthophosphate (R12934, EC 6.3.3.3). Catalysed by dethiobiotin synthetase: Za10_1228.
* 1D-myo-Inositol 3-phosphate <=> myo-Inositol. 1D-myo-Inositol 3-phosphate + H2O <=> myo-Inositol + Orthophosphate (R01187, EC 3.1.3.25). Catalysed by myo-inositol-1(or 4)-monophosphatase: Za10_0903.
* Dihydrolipoylprotein <=> Lipoylprotein. Dihydrolipoylprotein + NAD+ <=> Lipoylprotein + NADH + H+ (R03815, EC 1.8.1.4). Catalysed by dihydrolipoyl dehydrogenase: Za10_0743.
* D-Galactose <=> alpha-D-Galactose (R10619, EC 5.1.3.3). Catalysed by aldose 1-epimerase: Za10_0406.
* 1-Acyl-sn-glycerol 3-phosphate <=> Phosphatidate. Phosphatidate + CoA <=> 1-Acyl-sn-glycerol 3-phosphate + Acyl-CoA (R02241, EC 2.3.1.51). Catalysed by 1-acyl-sn-glycerol-3-phosphate acyltransferase: Za10_0827.
* (S)-1-Pyrroline-5-carboxylate <=> L-Proline. L-Proline + NAD+ <=> (S)-1-Pyrroline-5-carboxylate + NADH + H+ (R01248, EC 1.5.1.2). Catalysed by pyrroline-5-carboxylate reductase: Za10_0047, Za10_0918.
* Succinate semialdehyde <=> Succinate. Succinate semialdehyde + NAD+ + H2O <=> Succinate + NADH + H+ (R00713, EC 1.2.1.16). Catalysed by succinate-semialdehyde dehydrogenase / glutarate-semialdehyde dehydrogenase: Za10_1470.
* Succinate semialdehyde <=> Succinate. Succinate semialdehyde + NADP+ + H2O <=> Succinate + NADPH + H+ (R00714, EC 1.2.1.16, 1.2.1.79). Catalysed by succinate-semialdehyde dehydrogenase / glutarate-semialdehyde dehydrogenase: Za10_1470.
* L-Arogenate <=> L-Phenylalanine. L-Arogenate <=> L-Phenylalanine + H2O + CO2 (R00691, EC 4.2.1.51). Catalysed by prephenate dehydratase: Za10_1541.
* N-Acylsphingosine <=> Glucosylceramide. UDP-glucose + N-Acylsphingosine <=> UDP + Glucosylceramide (R01497, EC 2.4.1.80). Catalysed by ceramide glucosyltransferase: Za10_0329.
* D-Arginine <=> 5-Guanidino-2-oxopentanoate. D-Arginine + Acceptor + H2O <=> 5-Guanidino-2-oxopentanoate + Ammonia + Reduced acceptor (R11018, EC 1.4.99.6). Catalysed by D-arginine dehydrogenase: Za10_1748.
* UDP-N-acetyl-alpha-D-glucosamine <=> UDP-N-acetyl-D-mannosamine (R00420, EC 5.1.3.14). Catalysed by UDP-N-acetylglucosamine 2-epimerase (non-hydrolysing): Za10_1869.
* D-Ribose 5-phosphate <=> 5-Phospho-alpha-D-ribose 1-diphosphate. ATP + D-Ribose 5-phosphate <=> AMP + 5-Phospho-alpha-D-ribose 1-diphosphate (R01049, EC 2.7.6.1). Catalysed by ribose-phosphate pyrophosphokinase: Za10_1683.
* 2-Oxoadipate <=> Glutaryl-CoA. 2-Oxoadipate + CoA + NAD+ <=> Glutaryl-CoA + CO2 + NADH + H+ (R01933, EC 1.2.1.-). Catalysed by dihydrolipoyl dehydrogenase: Za10_0743.
* Malonyl-[acyl-carrier protein] + Hexadecanoyl-[acp] <=> 3-Oxostearoyl-[acp]. Hexadecanoyl-[acp] + Malonyl-[acyl-carrier protein] <=> 3-Oxostearoyl-[acp] + Acyl-carrier protein + CO2 (R07762, EC 2.3.1.179). Catalysed by 3-oxoacyl-[acyl-carrier-protein] synthase II: Za10_0063.
* 3-Oxostearoyl-[acp] <=> (3R)-3-Hydroxyoctadecanoyl-[acyl-carrier protein]. 3-Oxostearoyl-[acp] + NADPH + H+ <=> (3R)-3-Hydroxyoctadecanoyl-[acyl-carrier protein] + NADP+ (R07763, EC 1.1.1.100). Catalysed by 3-oxoacyl-[acyl-carrier protein] reductase: Za10_0111, Za10_1883.
* (3R)-3-Hydroxyoctadecanoyl-[acyl-carrier protein] <=> (2E)-Octadecenoyl-[acp]. (3R)-3-Hydroxyoctadecanoyl-[acyl-carrier protein] <=> (2E)-Octadecenoyl-[acp] + H2O (R07764, EC 2.3.1.-, 4.2.1.-). Catalysed by 3-hydroxyacyl-[acyl-carrier-protein] dehydratase: Za10_0180.
* (2E)-Octadecenoyl-[acp] <=> Octadecanoyl-[acyl-carrier protein]. (2E)-Octadecenoyl-[acp] + NADH + H+ <=> Octadecanoyl-[acyl-carrier protein] + NAD+ (R07765, EC 1.3.1.9). Catalysed by enoyl-[acyl-carrier protein] reductase I: Za10_1527; enoyl-[acyl-carrier protein] reductase II: Za10_1565.
* Retinol <=> Retinal. Retinol + NAD+ <=> Retinal + NADH + H+ (R02124, EC 1.1.1.1). Catalysed by S-(hydroxymethyl)glutathione dehydrogenase / alcohol dehydrogenase: Za10_1498; alcohol dehydrogenase, propanol-preferring: Za10_0095.
* CoA <=> Acyl-carrier protein. CoA + Apo-[acyl-carrier protein] <=> Adenosine 3',5'-bisphosphate + Acyl-carrier protein (R01625, EC 2.7.8.7). Catalysed by holo-[acyl-carrier protein] synthase: Za10_1511.
* Pantetheine 4'-phosphate <=> Dephospho-CoA. Dephospho-CoA + H2O <=> Pantetheine 4'-phosphate + AMP (R03036, EC 3.6.1.9). Catalysed by nucleoside triphosphate diphosphatase: Za10_0223.
* 2,5-Dichloro-4-oxohex-2-enedioate <=> 2,5-Dichloro-carboxymethylenebut-2-en-4-olide. 2,5-Dichloro-carboxymethylenebut-2-en-4-olide + H2O <=> 2,5-Dichloro-4-oxohex-2-enedioate (R06835, EC 3.1.1.45). Catalysed by carboxymethylenebutenolidase: Za10_0006, Za10_1182.
* L-Glutamate <=> L-Glutamine. L-Glutamine + H2O <=> L-Glutamate + Ammonia (R00256, EC 3.5.1.2, 6.3.5.5). Catalysed by carbamoyl-phosphate synthase large subunit: Za10_1599; carbamoyl-phosphate synthase small subunit: Za10_1598; phosphoribosylformylglycinamidine synthase subunit PurQ / glutaminase: Za10_1672.
* L-Glutamate <=> D-Glutamate (R00260, EC 5.1.1.3). Catalysed by glutamate racemase: Za10_0132.
* 2-Oxoglutarate <=> L-Glutamate. 2 L-Glutamate + NADP+ <=> L-Glutamine + 2-Oxoglutarate + NADPH + H+ (R00114, EC 1.4.1.13). Catalysed by glutamate synthase (NADPH) large chain: Za10_0206; glutamate synthase (NADPH) small chain: Za10_0207.
* Glyoxylate <=> Glycolate. Glycolate + NADP+ <=> Glyoxylate + NADPH + H+ (R00465, EC 1.1.1.79). Catalysed by glyoxylate/hydroxypyruvate reductase: Za10_1258.
* (4R)-4-Hydroxy-2-oxoglutarate <=> L-erythro-4-Hydroxyglutamate. L-erythro-4-Hydroxyglutamate + 2-Oxoglutarate <=> (4R)-4-Hydroxy-2-oxoglutarate + L-Glutamate (R05052, EC 2.6.1.1). Catalysed by aspartate aminotransferase: Za10_0896.
* Glycine <=> L-Threonine. L-Threonine <=> Glycine + Acetaldehyde (R00751, EC 4.1.2.48). Catalysed by threonine aldolase: Za10_0009.
* Ammonia <=> Hydroxylamine. Ammonia + NAD+ + H2O <=> Hydroxylamine + NADH + H+ (R00143, EC 1.7.99.1). Catalysed by hydroxylamine reductase: Za10_1082.
* alpha-Aminopropiononitrile <=> Alanine. alpha-Aminopropiononitrile + 2 H2O <=> Alanine + Ammonia (R03542, EC 3.5.5.1). Catalysed by nitrilase: Za10_0124.
* gamma-Amino-gamma-cyanobutanoate <=> Glutamate. gamma-Amino-gamma-cyanobutanoate + 2 H2O <=> Glutamate + Ammonia (R01887, EC 3.5.5.1). Catalysed by nitrilase: Za10_0124.
* L-Aspartate <=> D-Aspartate (R00491, EC 5.1.1.13). Catalysed by aspartate racemase: Za10_0168, Za10_0870.
* alpha-D-Ribose 1,2-cyclic phosphate 5-phosphate <=> D-Ribose 1,5-bisphosphate. alpha-D-Ribose 1,2-cyclic phosphate 5-phosphate + H2O <=> D-Ribose 1,5-bisphosphate (R10205, EC 3.1.4.55). Catalysed by phosphoribosyl 1,2-cyclic phosphate phosphodiesterase: Za10_0224.
* Pyruvate <=> Acetyl-CoA. Pyruvate + CoA + NAD+ <=> Acetyl-CoA + CO2 + NADH + H+ (R00209, EC 1.2.1.104). Catalysed by pyruvate dehydrogenase E1 component subunit alpha: Za10_1608; pyruvate dehydrogenase E1 component subunit beta: Za10_1609; dihydrolipoyl dehydrogenase: Za10_0743; pyruvate dehydrogenase E2 component (dihydrolipoyllysine-residue acetyltransferase): Za10_0745.
* Pyruvate <=> Acetyl-CoA. Acetyl-CoA + Formate <=> CoA + Pyruvate (R00212, EC 2.3.1.54). Catalysed by formate C-acetyltransferase: Za10_1639.
* Pyruvate <=> (R)-Lactate. (R)-Lactate + NAD+ <=> Pyruvate + NADH + H+ (R00704, EC 1.1.1.28). Catalysed by D-lactate dehydrogenase (quinone): Za10_0962; D-lactate dehydrogenase: Za10_0094.
* Pyruvate <=> L-Cysteine. L-Cysteine + H2O <=> Hydrogen sulfide + Pyruvate + Ammonia (R00782, EC 4.4.1.13). Catalysed by cysteine-S-conjugate beta-lyase: Za10_0905.
* L-Cystine <=> Thiocysteine. L-Cystine + H2O <=> Pyruvate + Ammonia + Thiocysteine (R02408, EC 4.4.1.13). Catalysed by cysteine-S-conjugate beta-lyase: Za10_0905.
* L-Cysteate <=> 3-Sulfopyruvate. L-Cysteate + 2-Oxoglutarate <=> 3-Sulfopyruvate + L-Glutamate (R02433, EC 2.6.1.1). Catalysed by aspartate aminotransferase: Za10_0896.
* D-Alanine <=> D-Alanyl-D-alanine. ATP + 2 D-Alanine <=> ADP + Orthophosphate + D-Alanyl-D-alanine (R01150, EC 6.3.2.4). Catalysed by D-alanine-D-alanine ligase: Za10_0454.
* Pyruvate <=> Mercaptopyruvate. Mercaptopyruvate + Thioredoxin <=> Hydrogen sulfide + Pyruvate + Thioredoxin disulfide (R03105, EC 2.8.1.2). Catalysed by thiosulfate/3-mercaptopyruvate sulfurtransferase: Za10_1732.
* 3-Sulfinylpyruvate <=> 3-Sulfino-L-alanine. 3-Sulfino-L-alanine + 2-Oxoglutarate <=> 3-Sulfinylpyruvate + L-Glutamate (R02619, EC 2.6.1.1). Catalysed by aspartate aminotransferase: Za10_0896.
* 3-Sulfino-L-alanine <=> Sulfur dioxide. 3-Sulfino-L-alanine <=> L-Alanine + Sulfur dioxide (R00863, EC 4.1.1.12). Catalysed by aspartate 4-decarboxylase: Za10_1537.
* L-Cysteine + [Enzyme]-cysteine <=> [Enzyme]-S-sulfanylcysteine. [Enzyme]-cysteine + L-Cysteine <=> [Enzyme]-S-sulfanylcysteine + L-Alanine (R07460, EC 2.8.1.7). Catalysed by cysteine desulfurase: Za10_0283, Za10_0433, Za10_1401.
* Pyruvate <=> (R)-Lactate. (R)-Lactate + Quinone <=> Pyruvate + Hydroquinone (R11591, EC 1.1.5.12). Catalysed by D-lactate dehydrogenase (quinone): Za10_0962.
* Mercaptopyruvate <=> L-Cysteine. L-Cysteine + 2-Oxoglutarate <=> Mercaptopyruvate + Glutamate (R00896, EC 2.6.1.1). Catalysed by aspartate aminotransferase: Za10_0896.
* Methylglyoxal <=> Hydroxyacetone. Methylglyoxal + NADPH + H+ <=> Hydroxyacetone + NADP+ (R02528, EC 1.1.1.-). Catalysed by NADP-dependent alcohol dehydrogenase: Za10_1455.
* Phosphoenolpyruvate <=> Pyruvate. Nucleoside triphosphate + Pyruvate <=> NDP + Phosphoenolpyruvate (R02320, EC 2.7.1.40). Catalysed by pyruvate kinase: Za10_1054.
* Oxaloacetate <=> L-Aspartate. L-Aspartate + H2O + Oxygen <=> Oxaloacetate + Ammonia + Hydrogen peroxide (R00357, EC 1.4.3.16). Catalysed by L-aspartate oxidase: Za10_1059.
* 2-Oxoglutarate <=> Succinyl-CoA. 2-Oxoglutarate + CoA + NAD+ <=> Succinyl-CoA + CO2 + NADH + H+ (R08549, EC 1.2.1.105). Catalysed by dihydrolipoyl dehydrogenase: Za10_0743.
* D-Glutamate <=> D-Glutamine. D-Glutamine + H2O <=> D-Glutamate + Ammonia (R01579, EC 3.5.1.2). Catalysed by phosphoribosylformylglycinamidine synthase subunit PurQ / glutaminase: Za10_1672.
* 2-Methylpropanoyl-CoA <=> 2-Methylprop-2-enoyl-CoA. 2-Methylpropanoyl-CoA + Acceptor <=> 2-Methylprop-2-enoyl-CoA + Reduced acceptor (R02661, EC 1.3.8.7). Catalysed by acyl-CoA dehydrogenase: Za10_0769.
* Itaconate <=> Itaconyl-CoA. ATP + Itaconate + CoA <=> ADP + Orthophosphate + Itaconyl-CoA (R02404, EC 6.2.1.5). Catalysed by succinyl-CoA synthetase alpha subunit: Za10_0687; succinyl-CoA synthetase beta subunit: Za10_1718.
* D-Ribulose 5-phosphate <=> D-Ribitol 5-phosphate. D-Ribitol 5-phosphate + NADP+ <=> D-Ribulose 5-phosphate + NADPH + H+ (R01525, EC 1.1.1.405). Catalysed by ribitol-5-phosphate 2-dehydrogenase (NADP+) / D-ribitol-5-phosphate cytidylyltransferase: Za10_0885.
* GTP <=> GMP. GTP + H2O <=> GMP + Diphosphate (R00426, EC 3.6.1.9). Catalysed by nucleoside triphosphate diphosphatase: Za10_0223.
* GTP <=> Guanosine 3'-diphosphate 5'-triphosphate. ATP + GTP <=> AMP + Guanosine 3'-diphosphate 5'-triphosphate (R00429, EC 2.7.6.5). Catalysed by GTP diphosphokinase / guanosine-3',5'-bis(diphosphate) 3'-diphosphatase: Za10_1108.
* Guanosine 3'-diphosphate 5'-triphosphate <=> Guanosine 3',5'-bis(diphosphate). Guanosine 3'-diphosphate 5'-triphosphate + H2O <=> Guanosine 3',5'-bis(diphosphate) + Orthophosphate (R03409, EC 3.6.1.11, 3.6.1.40). Catalysed by exopolyphosphatase / guanosine-5'-triphosphate,3'-diphosphate pyrophosphatase: Za10_0559, Za10_0841.
* Guanosine 3',5'-bis(diphosphate) <=> GDP. Guanosine 3',5'-bis(diphosphate) + H2O <=> GDP + Diphosphate (R00336, EC 3.1.7.2). Catalysed by GTP diphosphokinase / guanosine-3',5'-bis(diphosphate) 3'-diphosphatase: Za10_1108.
* GDP <=> GTP. GTP + Pyruvate <=> GDP + Phosphoenolpyruvate (R00430, EC 2.7.1.40). Catalysed by pyruvate kinase: Za10_1054.
* Xanthosine 5'-phosphate <=> Xanthosine. Xanthosine 5'-phosphate + H2O <=> Xanthosine + Orthophosphate (R02719, EC 3.1.3.5). Catalysed by 5'/3'-nucleotidase: Za10_0317.
* dGTP <=> dGMP. dGTP + H2O <=> dGMP + Diphosphate (R01855, EC 3.6.1.-). Catalysed by XTP/dITP diphosphohydrolase: Za10_1164.
* dGTP <=> Deoxyguanosine. dGTP + H2O <=> Deoxyguanosine + Triphosphate (R01856, EC 3.1.5.1). Catalysed by dGTPase: Za10_0448, Za10_1715.
* Deoxyguanosine <=> dGMP. dGMP + H2O <=> Deoxyguanosine + Orthophosphate (R01968, EC 3.1.3.5). Catalysed by 5'/3'-nucleotidase: Za10_0317.
* GTP <=> dGTP. GTP + Formate <=> dGTP + CO2 + H2O (R11633, EC 1.1.98.6). Catalysed by ribonucleoside-triphosphate reductase (formate): Za10_0281.
* Dihydrofolate <=> Folate. Dihydrofolate + NAD+ <=> Folate + NADH + H+ (R02235, EC 1.5.1.3). Catalysed by dihydrofolate reductase: Za10_0911.
* Folate <=> Tetrahydrofolate. Tetrahydrofolate + 2 NAD+ <=> Folate + 2 NADH + 2 H+ (R00937, EC 1.5.1.3). Catalysed by dihydrofolate reductase: Za10_0911.
* Folinic acid <=> 5,10-Methenyltetrahydrofolate. ATP + Folinic acid + H+ <=> ADP + Orthophosphate + 5,10-Methenyltetrahydrofolate (R02301, EC 6.3.3.2). Catalysed by 5-formyltetrahydrofolate cyclo-ligase: Za10_0997.
* Tetrahydrofolate <=> 10-Formyltetrahydrofolate. L-Methionyl-tRNA + 10-Formyltetrahydrofolate <=> Tetrahydrofolate + N-Formylmethionyl-tRNA (R03940, EC 2.1.2.9). Catalysed by methionyl-tRNA formyltransferase: Za10_0475.
* Tetrahydrofolate <=> 5,10-Methenyltetrahydrofolate. 5'-Phosphoribosylglycinamide + 5,10-Methenyltetrahydrofolate + H2O <=> 5'-Phosphoribosyl-N-formylglycinamide + Tetrahydrofolate (R04326, EC 2.1.2.2). Catalysed by phosphoribosylglycinamide formyltransferase 1: Za10_0564.
* Folate <=> Tetrahydrofolate. Tetrahydrofolate + 2 NADP+ <=> Folate + 2 NADPH + 2 H+ (R00940, EC 1.5.1.3). Catalysed by dihydrofolate reductase: Za10_0911.
* Dihydrofolate <=> Folate. Dihydrofolate + NADP+ <=> Folate + NADPH + H+ (R02236, EC 1.5.1.3). Catalysed by dihydrofolate reductase: Za10_0911.
* Thiosulfate <=> Sulfite. Thiosulfate + Cyanide ion <=> Sulfite + Thiocyanate (R01931, EC 2.8.1.1). Catalysed by thiosulfate/3-mercaptopyruvate sulfurtransferase: Za10_1732.
* Adenosine <=> Adenine. Adenosine + Orthophosphate <=> Adenine + alpha-D-Ribose 1-phosphate (R01561, EC 2.4.2.1). Catalysed by purine-nucleoside/S-methyl-5'-thioadenosine phosphorylase / adenosine deaminase: Za10_1497.
* ATP <=> AMP. ATP + H2O <=> AMP + Diphosphate (R00087, EC 3.6.1.9). Catalysed by nucleoside triphosphate diphosphatase: Za10_0223.
* 3',5'-Cyclic AMP <=> AMP. 3',5'-Cyclic AMP + H2O <=> AMP (R00191, EC 3.1.4.53). Catalysed by 3',5'-cyclic-AMP phosphodiesterase: Za10_1071.
* dATP <=> dADP. dATP + Pyruvate <=> dADP + Phosphoenolpyruvate (R01138, EC 2.7.1.40). Catalysed by pyruvate kinase: Za10_1054.
* dADP <=> dAMP. ATP + dAMP <=> ADP + dADP (R01547, EC 2.7.4.3). Catalysed by adenylate kinase: Za10_0715.
* dAMP <=> Deoxyadenosine. dAMP + H2O <=> Deoxyadenosine + Orthophosphate (R02088, EC 3.1.3.5). Catalysed by 5'/3'-nucleotidase: Za10_0317.
* Deoxyadenosine <=> Deoxyinosine. Deoxyadenosine + H2O <=> Deoxyinosine + Ammonia (R02556, EC 3.5.4.4). Catalysed by adenosine deaminase: Za10_0611.
* ATP <=> dATP. ATP + Formate <=> dATP + CO2 + H2O (R11634, EC 1.1.98.6). Catalysed by ribonucleoside-triphosphate reductase (formate): Za10_0281.
* L-Methionine <=> L-Methionine S-oxide. L-Methionine + Thioredoxin disulfide + H2O <=> L-Methionine S-oxide + Thioredoxin (R02025, EC 1.8.4.14). Catalysed by L-methionine (R)-S-oxide reductase: Za10_0748.
* Cob(I)yrinate a,c diamide <=> Adenosyl cobyrinate a,c diamide. Cob(I)yrinate a,c diamide + ATP <=> Adenosyl cobyrinate a,c diamide + Triphosphate (R05220, EC 2.5.1.17). Catalysed by cob(I)alamin adenosyltransferase: Za10_1706.
* Hypoxanthine <=> Adenine. Adenine + H2O <=> Hypoxanthine + Ammonia (R01244, EC 3.5.4.2). Catalysed by adenine deaminase: Za10_0330.
* Dimethylallyl diphosphate <=> tRNA containing 6-isopentenyladenosine. Dimethylallyl diphosphate + tRNA adenine <=> Diphosphate + tRNA containing 6-isopentenyladenosine (R01122, EC 2.5.1.75). Catalysed by tRNA dimethylallyltransferase: Za10_0188.
* 2-Oxobutanoate <=> Propanoyl-CoA. 2-Oxobutanoate + CoA <=> Propanoyl-CoA + Formate (R06987, EC 2.3.1.54). Catalysed by formate C-acetyltransferase: Za10_1639.
* D-Fructose <=> D-Fructose 6-phosphate. ATP + D-Fructose <=> ADP + D-Fructose 6-phosphate (R00760, EC 2.7.1.4). Catalysed by fructokinase: Za10_1501.
* D-Fructose 1-phosphate <=> Glycerone phosphate. D-Fructose 1-phosphate <=> Glycerone phosphate + D-Glyceraldehyde (R02568, EC 4.1.2.13). Catalysed by fructose-bisphosphate aldolase, class I: Za10_1029.
* D-Mannose <=> D-Mannose 6-phosphate. Protein N(pi)-phospho-L-histidine + D-Mannose <=> Protein histidine + D-Mannose 6-phosphate (R02630, EC 2.7.1.191). Catalysed by mannose PTS system EIIA component: Za10_0025.
* alpha-D-Glucose <=> beta-D-Glucose (R01602, EC 5.1.3.3). Catalysed by aldose 1-epimerase: Za10_0406.
* beta-D-Glucose <=> beta-D-Glucose 6-phosphate. ATP + beta-D-Glucose <=> ADP + beta-D-Glucose 6-phosphate (R01600, EC 2.7.1.2). Catalysed by glucokinase: Za10_0871.
* CTP <=> CMP. CTP + H2O <=> CMP + Diphosphate (R00515, EC 3.6.1.9, 3.6.1.-). Catalysed by nucleoside triphosphate diphosphatase: Za10_0223; nucleoside triphosphate pyrophosphatase: Za10_0292, Za10_1135.
* CMP <=> Cytidine. CMP + H2O <=> Cytidine + Orthophosphate (R00511, EC 3.1.3.5). Catalysed by 5'/3'-nucleotidase: Za10_0317.
* Cytidine <=> Uridine. Cytidine + H2O <=> Uridine + Ammonia (R01878, EC 3.5.4.5). Catalysed by cytidine deaminase: Za10_0428.
* CDP <=> CMP. ATP + CMP <=> ADP + CDP (R00512, EC 2.7.4.25). Catalysed by CMP/dCMP kinase: Za10_1436.
* dCTP <=> dUTP. dCTP + H2O <=> dUTP + Ammonia (R02325, EC 3.5.4.13). Catalysed by dCTP deaminase: Za10_0429.
* dUDP <=> dUMP. ATP + dUMP <=> ADP + dUDP (R02098, EC 2.7.4.9). Catalysed by dTMP kinase: Za10_0228.
* dUTP <=> UTP. UTP + Formate <=> dUTP + CO2 + H2O (R11635, EC 1.1.98.6). Catalysed by ribonucleoside-triphosphate reductase (formate): Za10_0281.
* CTP <=> dCTP. CTP + Formate <=> dCTP + CO2 + H2O (R11636, EC 1.1.98.6). Catalysed by ribonucleoside-triphosphate reductase (formate): Za10_0281.
* L-Pipecolate <=> Delta1-Piperideine-2-carboxylate. L-Pipecolate + NAD+ <=> Delta1-Piperideine-2-carboxylate + NADH + H+ (R02201, EC 1.5.1.1). Catalysed by 1-piperideine-2-carboxylate/1-pyrroline-2-carboxylate reductase [NAD(P)H]: Za10_1195.
* L-Serine <=> Dehydroalanine. L-Serine <=> Dehydroalanine + H2O (R00590, EC 4.3.1.17). Catalysed by L-serine dehydratase: Za10_1021.
* L-Serine <=> 5,10-Methylenetetrahydromethanopterin. L-Serine + 5,6,7,8-Tetrahydromethanopterin <=> 5,10-Methylenetetrahydromethanopterin + Glycine + H2O (R09099, EC 2.1.2.1). Catalysed by glycine hydroxymethyltransferase: Za10_0129.
* Chitobiose <=> N-Acetyl-D-glucosamine. Chitobiose + H2O <=> 2 N-Acetyl-D-glucosamine (R00022, EC 3.2.1.52). Catalysed by beta-N-acetylhexosaminidase: Za10_0157.
* Uroporphyrinogen I <=> Coproporphyrinogen I. Uroporphyrinogen I <=> Coproporphyrinogen I + 4 CO2 (R04972, EC 4.1.1.37). Catalysed by uroporphyrinogen decarboxylase: Za10_1178.
* L-Proline <=> 1-Pyrroline-2-carboxylate. L-Proline + NAD+ <=> 1-Pyrroline-2-carboxylate + NADH + H+ (R01246, EC 1.5.1.1). Catalysed by 1-piperideine-2-carboxylate/1-pyrroline-2-carboxylate reductase [NAD(P)H]: Za10_1195.
* L-Proline <=> 1-Pyrroline-2-carboxylate. L-Proline + NADP+ <=> 1-Pyrroline-2-carboxylate + NADPH + H+ (R01249, EC 1.5.1.1). Catalysed by 1-piperideine-2-carboxylate/1-pyrroline-2-carboxylate reductase [NAD(P)H]: Za10_1195.
* Hydroxyproline <=> L-1-Pyrroline-3-hydroxy-5-carboxylate. Hydroxyproline + NAD+ <=> L-1-Pyrroline-3-hydroxy-5-carboxylate + NADH + H+ (R03291, EC 1.5.1.2). Catalysed by pyrroline-5-carboxylate reductase: Za10_0047, Za10_0918.
* Hydroxyproline <=> L-1-Pyrroline-3-hydroxy-5-carboxylate. Hydroxyproline + NADP+ <=> L-1-Pyrroline-3-hydroxy-5-carboxylate + NADPH + H+ (R03293, EC 1.5.1.2). Catalysed by pyrroline-5-carboxylate reductase: Za10_0047, Za10_0918.
* UMP <=> UTP. UTP + H2O <=> UMP + Diphosphate (R00662, EC 3.6.1.9, 3.6.1.-). Catalysed by nucleoside triphosphate diphosphatase: Za10_0223; nucleoside triphosphate pyrophosphatase: Za10_0292, Za10_1135.
* UMP <=> Uridine. UMP + H2O <=> Uridine + Orthophosphate (R00963, EC 3.1.3.5). Catalysed by 5'/3'-nucleotidase: Za10_0317.
* Riboflavin <=> FMN. FMN + H2O <=> Riboflavin + Orthophosphate (R00548, EC 3.1.3.2). Catalysed by 4-phytase / acid phosphatase: Za10_1128; acid phosphatase (class A): Za10_1072.
* Thiamin diphosphate <=> Thiamin triphosphate. Thiamin diphosphate + ADP <=> Thiamin triphosphate + AMP (R11319, EC 2.7.4.3). Catalysed by adenylate kinase: Za10_0715.
* Inositol 1-phosphate <=> myo-Inositol. Inositol 1-phosphate + H2O <=> myo-Inositol + Orthophosphate (R01185, EC 3.1.3.25). Catalysed by myo-inositol-1(or 4)-monophosphatase: Za10_0903.
* Menaquinone <=> Menaquinol. Menaquinone + H+ + NADH <=> Menaquinol + NAD+ (R02964, EC 1.6.5.2). Catalysed by NAD(P)H dehydrogenase (quinone): Za10_0018.

Name of this pathway: Metabolic pathways - Zymomonas mobilis subsp. mobilis NCIMB 11163
KEGG pathway zmn01100
